Cardiolipin Biosynthesis CL(18:1(9Z)/20:5(5Z,8Z,11Z,14Z,17Z)/18:0/20:4(5Z,8Z,11Z,14Z)) (SMP0654664)

Organism: Rattus norvegicus
Category: Metabolite Pathway / Metabolic
Propagated by homology from S

Description
Cardiolipin (CL) is an important component of the inner mitochondrial membrane where it constitutes about 20% of the total lipid composition. It is essential for the optimal function of numerous enzymes that are involved in mitochondrial energy metabolism (Wikipedia). Cardiolipin biosynthesis occurs mainly in the mitochondria, but there also exists an alternative synthesis route for CDP-diacylglycerol that takes place in the endoplasmic reticulum. This second route may supplement this pathway. All membrane-localized enzymes are coloured dark green in the image. First, dihydroxyacetone phosphate (or glycerone phosphate) from glycolysis is used by the cytosolic enzyme glycerol-3-phosphate dehydrogenase [NAD(+)] to synthesize sn-glycerol 3-phosphate. Second, the mitochondrial outer membrane enzyme glycerol-3-phosphate acyltransferase esterifies an acyl-group to the sn-1 position of sn-glycerol 3-phosphate to form 1-acyl-sn-glycerol 3-phosphate (lysophosphatidic acid or LPA). Third, the enzyme 1-acyl-sn-glycerol-3-phosphate acyltransferase converts LPA into phosphatidic acid (PA or 1,2-diacyl-sn-glycerol 3-phosphate) by esterifying an acyl-group to the sn-2 position of the glycerol backbone. PA is then transferred to the inner mitochondrial membrane to continue cardiolipin synthesis. Fourth, magnesium-dependent phosphatidate cytidylyltransferase catalyzes the conversion of PA into CDP-diacylglycerol. Fifth, CDP-diacylglycerol--glycerol-3-phosphate 3-phosphatidyltransferase synthesizes phosphatidylglycerophosphate (PGP). Sixth, phosphatidylglycerophosphatase and protein-tyrosine phosphatase dephosphorylates PGP to form phosphatidylglycerol (PG). Last, cardiolipin synthase catalyzes the synthesis of cardiolipin by transferring a phosphatidyl group from a second CDP-diacylglycerol to PG. It requires a divalent metal cation cofactor.

References
PMID 15057822, PMID 22673903, PMID 15489334, PMID 15632090